De Novo Triacylglycerol Biosynthesis TG(10:0/a-25:0/18:0) (SMP0032044, PW032943)

Organism: Homo sapiens
Category: Metabolite Pathway / Metabolic

Summary:
A triglyceride (TG, triacylglycerol, TAG, or triacylglyceride) is an ester derived from glycerol and three fatty acids. Triglycerides are the main constituents of body fat in humans and other animals, as well as vegetable fat. They are also present in the blood to enable the bidirectional transference of adipose fat and blood glucose from the liver, and are a major component of human skin oils. (Wikipedia) De novo biosynthesis of triglycerides is also known as the phosphatidic acid pathway, and it is mainly associated with the liver and adipose tissue. All membrane-localized enzymes are coloured dark green in the image. First, dihydroxyacetone phosphate (or glycerone phosphate) from glycolysis is used by the cytosolic enzyme glycerol-3-phosphate dehydrogenase [NAD(+)] to synthesize sn-glycerol 3-phosphate. Second, the mitochondrial outer membrane enzyme glycerol-3-phosphate acyltransferase esterifies an acyl-group to the sn-1 position of sn-glycerol 3-phosphate to form 1-acyl-sn-glycerol 3-phosphate (lysophosphatidic acid or LPA). The next three steps are localized to the endoplasmic reticulum membrane. The enzyme 1-acyl-sn-glycerol-3-phosphate acyltransferase converts LPA into phosphatidic acid (1,2-diacyl-sn-glycerol 3-phosphate) by esterifying an acyl-group to the sn-2 position of the glycerol backbone. Next, magnesium-dependent phosphatidate phosphatase catalyzes the conversion of phosphatidic acid into diacylglycerol. Last, the enzyme diacylglycerol O-acyltransferase synthesizes triacylglycerol from diacylglycerol and a fatty acyl-CoA.

Steps:
1. NADH + Dihydroxyacetone phosphate + Hydrogen Ion => NAD + Glycerol 3-phosphate; catalysed by Glycerol-3-phosphate dehydrogenase [NAD(+)], cytoplasmic (GPD1)
2. Decanoyl-CoA + Glycerol 3-phosphate => Coenzyme A + LPA(10:0/0:0); catalysed by Glycerol-3-phosphate acyltransferase 1, mitochondrial (GPAM)
3. Anteisopentacosanoyl-CoA + LPA(10:0/0:0) => Coenzyme A + PA(10:0/a-25:0); catalysed by 1-acyl-sn-glycerol-3-phosphate acyltransferase alpha (AGPAT1)
4. Water + PA(10:0/a-25:0) => DG(10:0/a-25:0/0:0) + Phosphate; catalysed by Phosphatidate phosphatase LPIN1 (LPIN1)
5. Stearoyl-CoA + DG(10:0/a-25:0/0:0) => Coenzyme A + TG(10:0/a-25:0/18:0); catalysed by Diacylglycerol O-acyltransferase 1 (DGAT1)

Linked pathways:
Glycolysis via Dihydroxyacetone phosphate

Proteins:
Glycerol-3-phosphate acyltransferase 1, mitochondrial (GPAM, Q9HCL2); Glycerol-3-phosphate dehydrogenase [NAD(+)], cytoplasmic (GPD1, P21695); 1-acyl-sn-glycerol-3-phosphate acyltransferase alpha (AGPAT1, Q99943); Diacylglycerol O-acyltransferase 1 (DGAT1, O75907); Phosphatidate phosphatase LPIN1 (LPIN1, Q14693)

Metabolites:
Anteisopentacosanoyl-CoA; Coenzyme A; DG(10:0/a-25:0/0:0); Decanoyl-CoA; Dihydroxyacetone phosphate; Glycerol 3-phosphate; Hydrogen Ion; LPA(10:0/0:0); NAD; NADH; PA(10:0/a-25:0); Phosphate; Stearoyl-CoA; TG(10:0/a-25:0/18:0); Water

References:
PMID 18238778, PMID 21873652, PMID 16214399, PMID 8944226, PMID 24549054, PMID 7772607, PMID 14702039, PMID 17974005